One subsystem of L_acidophilus_NCFM (cumbof/muODE), a genome-scale metabolic model of an organism or community that the file does not name: 42 reactions and 1 gene.

1. ATP:D-glucose 6-phosphotransferase, EC 2.7.1.1, 2.7.1.2
   D-Glucose + ATP → H+ + ADP + D-glucose-6-phosphate  (cytosol)

2. alpha-D-Glucose 1-phosphate 1,6-phosphomutase, EC 5.4.2.2
   Glucose-1-phosphate ⇌ D-glucose-6-phosphate  (cytosol)
   Genes: NC_006814_3_655

3. ITP:D-glucose 6-phosphotransferase, EC 2.7.1.1, 2.7.1.2
   D-Glucose + ITP → H+ + D-glucose-6-phosphate + IDP  (cytosol)

4. ATP:D-fructose 6-phosphotransferase, EC 2.7.1.4
   ATP + D-Fructose → H+ + ADP + D-fructose-6-phosphate  (cytosol)

5. ITP:D-fructose 6-phosphotransferase, EC 2.7.1.1, 2.7.1.2
   ITP + D-Fructose → H+ + IDP + D-fructose-6-phosphate  (cytosol)

6. D-Ribose 1,5-phosphomutase, EC 5.4.2.2
   Ribose 1-phosphate ⇌ ribose-5-phosphate  (cytosol)
   Genes: NC_006814_3_655

7. dATP:D-glucose 6-phosphotransferase, EC 2.7.1.1, 2.7.1.2
   D-Glucose + dATP → H+ + D-glucose-6-phosphate + dADP  (cytosol)

8. dATP:D-fructose 6-phosphotransferase, EC 2.7.1.1, 2.7.1.2
   D-Fructose + dATP → H+ + D-fructose-6-phosphate + dADP  (cytosol)

9. ATP:D-mannose 6-phosphotransferase, EC 2.7.1.1, 2.7.1.2
   ATP + D-Mannose → H+ + ADP + D-mannose-6-phosphate  (cytosol)

10. ITP:D-mannose 6-phosphotransferase, EC 2.7.1.1, 2.7.1.2
   ITP + D-Mannose → H+ + IDP + D-mannose-6-phosphate  (cytosol)

11. dATP:D-mannose 6-phosphotransferase, EC 2.7.1.1, 2.7.1.2
   dATP + D-Mannose → H+ + D-mannose-6-phosphate + dADP  (cytosol)

12. ATP:beta-D-glucose 6-phosphotransferase, EC 2.7.1.1, 2.7.1.2
   beta-D-Glucose + ATP → H+ + ADP + beta-D-Glucose 6-phosphate  (cytosol)

13. alpha-D-glucose 1,6-phosphomutase, EC 5.4.2.2
   Glucose-1-phosphate ⇌ beta-D-Glucose 6-phosphate  (cytosol)
   Genes: NC_006814_3_655

14. ATP:D-glucosamine 6-phosphotransferase, EC 2.7.1.1, 2.7.1.2
   ATP + GLUM → H+ + ADP + D-Glucosamine phosphate  (cytosol)

15. ITP:D-glucosamine 6-phosphotransferase, EC 2.7.1.1, 2.7.1.2
   ITP + GLUM → H+ + IDP + D-Glucosamine phosphate  (cytosol)

16. dATP:D-glucosamine 6-phosphotransferase, EC 2.7.1.1, 2.7.1.2
   dATP + GLUM → H+ + D-Glucosamine phosphate + dADP  (cytosol)

17. ATP:D-hexose 6-phosphotransferase, EC 2.7.1.1, 2.7.1.2
   ATP + D-Hexose → ADP + D-Hexose 6-phosphate  (cytosol)

18. ITP:D-hexose 6-phosphotransferase, EC 2.7.1.1, 2.7.1.2
   ITP + D-Hexose → IDP + D-Hexose 6-phosphate  (cytosol)

19. dATP:D-hexose 6-phosphotransferase, EC 2.7.1.1, 2.7.1.2
   dATP + D-Hexose → dADP + D-Hexose 6-phosphate  (cytosol)

20. ATP:D-hexose 6-phosphotransferase, EC 2.7.1.1, 2.7.1.2
   ATP + Sorbitol → H+ + ADP + Sorbitol 6-phosphate  (cytosol)

21. ITP:D-hexose 6-phosphotransferase, EC 2.7.1.1, 2.7.1.2
   ITP + Sorbitol → H+ + IDP + Sorbitol 6-phosphate  (cytosol)

22. dATP:D-hexose 6-phosphotransferase, EC 2.7.1.1, 2.7.1.2
   dATP + Sorbitol → H+ + dADP + Sorbitol 6-phosphate  (cytosol)

23. alpha-D-Hexose 1-phosphate 1,6-phosphomutase, EC 5.4.2.2
   alpha-D-Hexose 1-phosphate ⇌ alpha-D-Hexose 6-phosphate  (cytosol)
   Genes: NC_006814_3_655

24. ITP:D-glucose 6-phosphotransferase, EC 2.7.1.1, 2.7.1.2
   ITP + ALPHA-D-GLUCOSE → H+ + IDP + 6-O-phosphonato-alpha-D-glucopyranose  (cytosol)

25. ITP:D-glucose 6-phosphotransferase, EC 2.7.1.1, 2.7.1.2
   beta-D-Glucose + ITP → H+ + IDP + beta-D-Glucose 6-phosphate  (cytosol)

26. ATP:D-fructose 6-phosphotransferase, EC 2.7.1.4
   ATP + D-Fructose → H+ + ADP + 6-O-phosphonato-beta-D-fructofuranose  (cytosol)

27. ITP:D-fructose 6-phosphotransferase, EC 2.7.1.1, 2.7.1.2
   ITP + D-Fructose → H+ + IDP + 6-O-phosphonato-beta-D-fructofuranose  (cytosol)

28. D-Ribose 1,5-phosphomutase, EC 5.4.2.2
   Ribose 1-phosphate ⇌ alpha-D-Ribose 5-phosphate  (cytosol)
   Genes: NC_006814_3_655

29. dATP:D-glucose 6-phosphotransferase, EC 2.7.1.1, 2.7.1.2
   dATP + ALPHA-D-GLUCOSE → H+ + dADP + 6-O-phosphonato-alpha-D-glucopyranose  (cytosol)

30. dATP:D-glucose 6-phosphotransferase, EC 2.7.1.1, 2.7.1.2
   beta-D-Glucose + dATP → H+ + dADP + beta-D-Glucose 6-phosphate  (cytosol)

31. dATP:D-fructose 6-phosphotransferase, EC 2.7.1.1, 2.7.1.2
   D-Fructose + dATP → H+ + dADP + 6-O-phosphonato-beta-D-fructofuranose  (cytosol)

32. ATP:D-mannose 6-phosphotransferase, EC 2.7.1.1, 2.7.1.2
   ATP + ALPHA-D-MANNOSE → H+ + ADP + D-mannose-6-phosphate  (cytosol)

33. ATP:D-mannose 6-phosphotransferase, EC 2.7.1.1, 2.7.1.2
   ATP + beta-D-Mannose → H+ + ADP + D-mannose-6-phosphate  (cytosol)

34. ITP:D-mannose 6-phosphotransferase, EC 2.7.1.1, 2.7.1.2
   ITP + ALPHA-D-MANNOSE → H+ + IDP + D-mannose-6-phosphate  (cytosol)

35. ITP:D-mannose 6-phosphotransferase, EC 2.7.1.1, 2.7.1.2
   ITP + beta-D-Mannose → H+ + IDP + D-mannose-6-phosphate  (cytosol)

36. dATP:D-mannose 6-phosphotransferase, EC 2.7.1.1, 2.7.1.2
   dATP + ALPHA-D-MANNOSE → H+ + D-mannose-6-phosphate + dADP  (cytosol)

37. dATP:D-mannose 6-phosphotransferase, EC 2.7.1.1, 2.7.1.2
   dATP + beta-D-Mannose → H+ + D-mannose-6-phosphate + dADP  (cytosol)

38. ATP:alpha-D-glucose 6-phosphotransferase, EC 2.7.1.1, 2.7.1.2
   ATP + ALPHA-D-GLUCOSE → H+ + ADP + 6-O-phosphonato-alpha-D-glucopyranose  (cytosol)

39. ATP:D-glucosamine 6-phosphotransferase, EC 2.7.1.1, 2.7.1.2
   ATP + beta-D-Glucosamine → H+ + ADP + D-Glucosamine phosphate  (cytosol)

40. ITP:D-glucosamine 6-phosphotransferase, EC 2.7.1.1, 2.7.1.2
   ITP + beta-D-Glucosamine → H+ + IDP + D-Glucosamine phosphate  (cytosol)

41. dATP:D-glucosamine 6-phosphotransferase, EC 2.7.1.1, 2.7.1.2
   dATP + beta-D-Glucosamine → H+ + D-Glucosamine phosphate + dADP  (cytosol)

42. ATP:D-fructose 6-phosphotransferase, EC 2.7.1.4
   ATP + FRUCTOSE → H+ + ADP + 6-O-phosphonato-beta-D-fructofuranose  (cytosol)

Subsystem: glucose and glucose-1-phosphate degradation